Faecalibacterium prausnitzii M21/2 (cgj-tang/MAMBO_MCMC_run): Cell wall biosynthesis
Organism: Faecalibacterium prausnitzii M21/2
27 reactions and 7 genes.
The model file names no subsystems; reactions are grouped by the subsystem or pathway that their identifiers have in BiGG, VMH, KEGG or MetaCyc, so a group may be only a fragment of its pathway.

1. R07384 (CDPEAS)
   CMP + 2 H+ + Plasmenylethanolamine <=> 1-Alkenyl-2-acylglycerol + CDP-ethanolamine(1-)  (cytosol)
   Genes: g.1374.peg.1949 or g.1374.peg.2002

2. CDP-glycerol polyglycerophosphate glycerophosphotransferase (CDPGLYCGPT)
   N-Acetyl-beta-D-mannosaminyl-1,4-N-acetyl-D- glucosaminyldiphosphoundecaprenol + 45 CDPglycerol <=> 45 CMP + 45 H+ + Prenol-45n teichoic acid  (cytosol)
   Genes: Unknown

3. D-alanine-polyphosphoribitol ligase (ALAPGPL)
   45 D-alanine + 45 ATP + Prenol-45n teichoic acid => 45 AMP + 45 H2O + 45 Diphosphate + Prenol-45n teichoic acid-alanine substituted  (cytosol)
   Genes: Unknown

4. Teichoic acid D-alanine substituted export (TECAAE)
   Peptidoglycan polymer (n-1 subunits) + Prenol-45n teichoic acid-alanine substituted <=> glycerol teichoic acid (n=45), linked, D-ala substituted + Undecaprenyl phosphate  (cytosol)
   Genes: Unknown and g.1374.peg.73

5. Teichoic acid glucose substituted export (TECAGE)
   Peptidoglycan polymer (n-1 subunits) + Prenol-45n teichoic acid-glucose substituted <=> glycerol teichoic acid (n=45), linked, glucose substituted + Undecaprenyl phosphate  (cytosol)
   Genes: Unknown and g.1374.peg.73

6. Teichoic acid unsubstituted export (TECAUE)
   Peptidoglycan polymer (n-1 subunits) + Prenol-45n teichoic acid <=> glycerol teichoic acid (n=45), linked, unsubstituted + Undecaprenyl phosphate  (cytosol)
   Genes: g.1374.peg.73 and Unknown

7. Polyglycerol-phosphate alpha-glucosyltransferase (PGPGT)
   Prenol-45n teichoic acid + 45 UDPglucose <=> 45 H+ + Prenol-45n teichoic acid-glucose substituted + 45 UDP  (cytosol)
   Genes: Unknown

8. Hexadecanoyl(palmitoyl)-glycerol-3-phosphate O-acyltransferase (HDG3PACT)
   Glycerol 3-phosphate + fa6coa,Iso-C16:0 CoA Isohexadecanoyl-CoA <=> 1-hexadecanoyl-sn-glycerol 3-phosphate + CoA  (cytosol)
   Genes: g.1374.peg.1178 and g.1374.peg.2144

9. isoheptadecanoyl-UDP-glucosyltransferase (monoglucosyl) (IHDUDPMG)
   1,2-Diisoheptadecanoyl-sn-glycerol + UDPglucose <=> H+ + Monoglucosyl-1,2 diisoheptadecanoylglycerol + UDP  (cytosol)
   Genes: Unknown

10. isoheptadecanoyl-UDP-glucosyltransferase (diglucosyl) (IHDUDPG)
   Monoglucosyl-1,2 diisoheptadecanoylglycerol + UDPglucose <=> Diglucosyl-1,2 diisoheptadecanoylglycerol + H+ + UDP  (cytosol)
   Genes: Unknown

11. isoheptadecanoyl-lipoteichoic acid synthesis (n=24), linked, unsubstituted (TECA1SI17), EC 2.7.8.12
   24 CDPglycerol + Diglucosyl-1,2 diisoheptadecanoylglycerol <=> 24 CMP + 24 H+ + Isoheptadecanoyllipoteichoic acid (n=24), linked, unsubstituted  (cytosol)
   Genes: Unknown

12. Isoheptadecanoyl-lipoteichoic acid synthesis n=24 linked glucose substituted (TECA2SI17)
   Isoheptadecanoyllipoteichoic acid (n=24), linked, unsubstituted + 24 UDPglucose <=> 24 H+ + Isoheptadecanoyllipoteichoic acid (n=24), linked, glucose substituted + 24 UDP  (cytosol)
   Genes: Unknown

13. Isoheptadecanoyl-lipoteichoic acid synthesis n=24 unlinked D-alanine substituted (TECA3SI17)
   24 D-alanine + 24 ATP + Isoheptadecanoyllipoteichoic acid (n=24), linked, unsubstituted => 24 AMP + 24 H2O + Isoheptadecanoyllipoteichoic acid (n=24), linked, D-alanine substituted + 24 Diphosphate  (cytosol)
   Genes: Unknown

14. isoheptadecanoyl-lipoteichoic acid synthesis (n=24), linked, N-acetylglucosamine substituted (TECA5SI17), EC 2.7.8.-
   Isoheptadecanoyllipoteichoic acid (n=24), linked, unsubstituted + 24 UDP-N-acetyl-alpha-D-glucosamine(2-) <=> 24 H+ + Isoheptadecanoyllipoteichoic acid (n=24), linked, N-acetyl-D-glucosamine + 24 UDP  (cytosol)
   Genes: Unknown

15. Peptidoglycan subunit synthesis (PEPGLY)
   Peptidoglycan polymer (n-1 subunits) + H+ + Undecaprenyl-diphospho-N-acetylmuramoyl-(N-acetylglucosamine)-L-ala-D-glu-meso-2,6-diaminopimeloyl-D-ala-D-ala => Peptidoglycan polymer (n subunits) + CO2 + Undecaprenyl diphosphate  (cytosol)
   Genes: g.1374.peg.406

16. Stearoyl-UDP-glucosyltransferase monoglucosyl (SUDPMGT)
   1,2-Diacyl-sn-glycerol (dioctadecanoyl, n-C18:0) + UDPglucose => H+ + Monoglucosyl-1,2 distearoylglycerol + UDP  (cytosol)
   Genes: Unknown

17. Stearoyl-UDP-glucosyltransferase diglucosyl (SUDPDGT)
   Monoglucosyl-1,2 distearoylglycerol + UDPglucose => Diglucosyl-1,2 distearoylglycerol + H+ + UDP  (cytosol)
   Genes: Unknown

18. stearoyl-lipoteichoic acid synthesis (n=24), linked, unsubstituted (TECA1S180), EC 2.7.8.12
   24 CDPglycerol + Diglucosyl-1,2 distearoylglycerol <=> 24 CMP + 24 H+ + Stearoyllipoteichoic acid (n=24), linked, unsubstituted  (cytosol)
   Genes: Unknown

19. Stearoyl-lipoteichoic acsd synthesis n=24 linked glucose substituted (TECA2S180)
   Stearoyllipoteichoic acid (n=24), linked, unsubstituted + 24 UDPglucose <=> 24 H+ + Stearoyllipoteichoic acid (n=24), linked, glucose substituted + 24 UDP  (cytosol)
   Genes: Unknown

20. Stearoyl-lipoteichoic acid synthesis n=24 unlinked D-alanine substituted (TECA3S180)
   24 D-alanine + 24 ATP + Stearoyllipoteichoic acid (n=24), linked, unsubstituted => 24 AMP + 24 H2O + 24 Diphosphate + Stearoyllipoteichoic acid (n=24), linked, D-alanine substituted  (cytosol)
   Genes: Unknown

21. stearoyl-lipoteichoic acid synthesis (n=24), linked, N-acetylglucosamine substituted (TECA5S180), EC 2.7.8.-
   Stearoyllipoteichoic acid (n=24), linked, unsubstituted + 24 UDP-N-acetyl-alpha-D-glucosamine(2-) <=> 24 H+ + Stearoyllipoteichoic acid (n=24), linked, N-acetyl-D-glucosamine + 24 UDP  (cytosol)
   Genes: Unknown

22. Tetradecanoyl-CoA(myristoyl)-glycerol-3-phosphate O-acyltransferase (TDG3PACT)
   Glycerol 3-phosphate + Tetradecanoyl-CoA (n-C14:0CoA) <=> 1-tetradecanoyl-sn-glycerol 3-phosphate + CoA  (cytosol)
   Genes: g.1374.peg.1178 and g.1374.peg.2144

23. anteisoheptadecanoyl-lipoteichoic acid synthesis (n=24), linked, unsubstituted (TECA1SAI17), EC 2.7.8.12
   24 CDPglycerol + Diglucosyl-1,2 dianteisoheptadecanoylglycerol <=> Anteisoheptadecanoyllipoteichoic acid (n=24), linked, unsubstituted + 24 CMP + 24 H+  (cytosol)
   Genes: Unknown

24. Anteisoheptadecanoyl-lipoteichoic acid synthesis n=24 linked glucose substituted (TECA2SAI17)
   Anteisoheptadecanoyllipoteichoic acid (n=24), linked, unsubstituted + 24 UDPglucose <=> Anteisoheptadecanoyllipoteichoic acid (n=24), linked, glucose substituted + 24 H+ + 24 UDP  (cytosol)
   Genes: Unknown

25. Anteisoheptadecanoyl-lipoteichoic acid synthesis n=24 unlinked D-alanine substituted (TECA3SAI17)
   Anteisoheptadecanoyllipoteichoic acid (n=24), linked, unsubstituted + 24 D-alanine + 24 ATP => Anteisoheptadecanoyllipoteichoic acid (n=24), linked, D-alanine substituted + 24 AMP + 24 H2O + 24 Diphosphate  (cytosol)
   Genes: Unknown

26. anteisoheptadecanoyl-lipoteichoic acid synthesis (n=24), linked, N-acetylglucosamine substituted (TECA5SAI17), EC 2.7.8.-
   Anteisoheptadecanoyllipoteichoic acid (n=24), linked, unsubstituted + 24 UDP-N-acetyl-alpha-D-glucosamine(2-) <=> Anteisoheptadecanoyllipoteichoic acid (n=24), linked, N-acetyl-D-glucosamine + 24 H+ + 24 UDP  (cytosol)
   Genes: Unknown

27. Minor teichoic acid synthesis (n=30) (TECA4S)
   H2O + 30 UDP-N-acetyl-D-galactosamine(2-) + 30 UDPglucose <=> minor teichoic acid (acetylgalactosamine glucose phosphate, n=30) + 30 UDP + 30 UMP  (cytosol)
   Genes: Unknown